Nitrotoluene degradation in Allochromatium vinosum (strain ATCC 17899 / DSM 180 / NBRC 103801 / D)
Subsystem of Path2Models BMID000000140973, a genome-scale metabolic model of Allochromatium vinosum (strain ATCC 17899 / DSM 180 / NBRC 103801 / D). It holds 2 reactions and 6 genes.
The model assigns no subsystems; reactions are grouped by the KEGG pathway of their KEGG reaction, so a group may be only a fragment of its pathway. Arrows are two-way because the pipeline did not curate directions.

reaction | equation | compartment | EC | gene rule | PMID
MNXR17779_i: R08035 | 2,4,6-triaminotoluene <=> 2,4-Diamino-6-hydroxylaminotoluene | intracellular | 1.8.99.3 | Alvin_1251 or Alvin_1252 | -
MNXR17778_i: R08034 | 2,4-Diamino-6-nitrotoluene <=> 2,4-Diamino-6-hydroxylaminotoluene | intracellular | 1.12.7.2, 1.12.99.6, 1.2.7.1, 1.2.7.4, 1.2.99.2, 2.1.1.245 | Alvin_2036 or Alvin_2039 or Alvin_2308 or Alvin_2309 | -